1316254.3 (emmamglass/Bacterial_Pathogens_GENRE_Database): genome-scale metabolic model of Veillonella parvula HSIVP1
File 1316254.3.sbml in the GitHub repository emmamglass/Bacterial_Pathogens_GENRE_Database.

The model has 1046 reactions, 1139 metabolites and 818 genes. Metabolites by compartment: cytosol 1099, extracellular 40.
The model file names no subsystems; reactions are grouped by the subsystem or pathway that their identifiers have in BiGG, VMH, KEGG or MetaCyc, so a group may be only a fragment of its pathway.

Subsystems (reactions, genes):
- Reactions with no subsystem: 116, 122
- Purine metabolism: 78, 97
- Pyrimidine metabolism: 59, 63
- Porphyrin and chlorophyll metabolism: 53, 65
- Exchange and demand reactions: 41, 0
- Transport: 38, 0
- Fatty acid biosynthesis: 35, 10
- Cysteine and methionine metabolism: 30, 38
- Arginine and proline metabolism: 28, 24
- Ubiquinone and other terpenoid-quinone biosynthesis: 24, 20
- Aminoacyl-tRNA biosynthesis: 21, 28
- Glycolysis / Gluconeogenesis: 20, 26
- Phenylalanine, tyrosine and tryptophan biosynthesis: 19, 24
- Lipopolysaccharide biosynthesis: 18, 22
- Folate biosynthesis: 17, 15
- Valine, leucine and isoleucine degradation: 17, 12
- Valine, leucine and isoleucine biosynthesis: 16, 10
- One carbon pool by folate: 16, 11
- Alanine, aspartate and glutamate metabolism: 15, 17
- Amino sugar and nucleotide sugar metabolism: 15, 16
- Glycine, serine and threonine metabolism: 15, 19
- Pentose phosphate pathway: 13, 18
- Nicotinate and nicotinamide metabolism: 13, 17
- Histidine metabolism: 12, 12
- Pantothenate and CoA biosynthesis: 12, 12
- Terpenoid backbone biosynthesis: 12, 12
- Lysine biosynthesis: 12, 18
- Pyruvate metabolism: 12, 16
- Selenocompound metabolism: 10, 25
- Glyoxylate and dicarboxylate metabolism: 10, 16
- Riboflavin metabolism: 10, 9
- Methane metabolism: 10, 10
- Glycerophospholipid metabolism: 9, 9
- Thiamine metabolism: 9, 12
- Glycerolipid metabolism: 8, 11
- Fatty Acid Degradation: 8, 6
- Drug metabolism - other enzymes: 7, 8
- Fructose and mannose metabolism: 7, 10
- Nitrogen metabolism: 7, 16
- Peptidoglycan biosynthesis: 7, 17
- Vitamin B6 metabolism: 7, 4
- Galactose metabolism: 7, 5
- Glutathione metabolism: 6, 4
- Biotin metabolism: 6, 6
- Glucosinolate biosynthesis: 6, 1
- Tryptophan metabolism: 6, 7
- Phenylalanine metabolism: 6, 15
- Propanoate metabolism: 6, 8
- Starch and sucrose metabolism: 5, 10
- Limonene and pinene degradation: 5, 4
- Aminobenzoate degradation: 5, 5
- Sulfur metabolism: 5, 8
- Nitrotoluene degradation: 4, 4
- Pentose and glucuronate interconversions: 4, 4
- beta-Alanine metabolism: 4, 4
- Chloroalkane and chloroalkene degradation: 4, 3
- fatty acid beta-oxidation II (peroxisome): 3, 2
- Ascorbate and aldarate metabolism: 3, 5
- D-Glutamine and D-glutamate metabolism: 3, 3
- Citrate cycle (TCA cycle): 3, 8
- Carbon fixation in photosynthetic organisms: 3, 6
- D-Alanine metabolism: 3, 5
- Tyrosine metabolism: 3, 4
- Drug metabolism - cytochrome P450: 3, 1
- molybdenum cofactor biosynthesis: 2, 6
- Benzoate degradation: 2, 3
- Biosynthesis of ansamycins: 2, 4
- Taurine and hypotaurine metabolism: 2, 3
- Butanoate metabolism: 2, 1
- D-Arginine and D-ornithine metabolism: 2, 1
- Butirosin and neomycin biosynthesis: 2, 2
- Arachidonic acid metabolism: 2, 1
- Naphthalene degradation: 2, 1
- Inositol phosphate metabolism: 2, 0
- Phosphonate and phosphinate metabolism: 1, 1
- Penicillin and cephalosporin biosynthesis: 1, 1
- Glycosphingolipid biosynthesis - ganglio series: 1, 1
- S-methyl-5'-thioadenosine degradation III: 1, 2
- Insect hormone biosynthesis: 1, 1
- Caprolactam degradation: 1, 3
- Zeatin biosynthesis: 1, 1
- Xylene degradation: 1, 1
- Styrene degradation: 1, 2
- cyanate degradation: 1, 5
- Kdo transfer to lipid IVA III (Chlamydia): 1, 3
- Carotenoid biosynthesis: 1, 1
- Lysine degradation: 1, 1
- C5-Branched dibasic acid metabolism: 1, 1
- Fatty acid elongation: 1, 1
- glycerol degradation V: 1, 1
- pyruvate fermentation to acetate and lactate I: 1, 1
- superpathway of cytosolic glycolysis (plants), pyruvate dehydrogenase and TCA cycle: 1, 1
- Phenylpropanoid biosynthesis: 1, 1
- enterobacterial common antigen biosynthesis: 1, 1
- Ether lipid metabolism: 1, 1
- Sphingolipid metabolism: 1, 1
- Steroid hormone biosynthesis: 1, 1
- superpathway of seleno-compound metabolism: 1, 2
- superpathway of (Kdo)2-lipid A biosynthesis: 1, 1
- ribose phosphorylation: 1, 1
- Metabolism of xenobiotics by cytochrome P450: 1, 1
- Retinol metabolism: 1, 1
- Biosynthesis of unsaturated fatty acids: 1, 1
- citrate lyase activation: 1, 1
- lovastatin biosynthesis: 1, 0
- superpathway of coenzyme A biosynthesis III (mammals): 1, 0
- polyacyltrehalose biosynthesis: 1, 0
- superpathway of histidine, purine, and pyrimidine biosynthesis: 1, 0
- superpathway of fatty acid biosynthesis II (plant): 1, 0
- fatty acids biosynthesis (yeast): 1, 0
- iron reduction and absorption: 1, 0

Biomass reaction Biomass Reaction: 0.4 Protein biosynthesis + 0.15 RNA transcription + 0.05 DNA replication + 0.05 Lipid + 0.2 Cofactor Pool + 20 H2O + 20 ATP => Biomass + 20 ADP + 20 Phosphate